bin13.mdl (vicru93/Community-scale-metabolic-modelling-in-AD): Propanoate metabolism
Organism: an organism or community that the file does not name
5 reactions and 14 genes.
The model file names no subsystems; reactions are grouped by the subsystem or pathway that their identifiers have in BiGG, VMH, KEGG or MetaCyc, so a group may be only a fragment of its pathway.

1. glycerone-phosphate phosphate-lyase (methylglyoxal-forming), EC 4.2.3.3
   Glycerone-phosphate => Phosphate + 2-Oxopropanal  (cytosol)
   Genes: bin13.fa_assembly.RAST.CDS.513 and bin13.fa_assembly.RAST.CDS.513_mRNA
   Rhea 17938, 17940; KEGG R01016; MetaNetX MNXR101551

2. aldose reductase (methylglyoxal), EC 1.1.1.-
   NADPH + H+ + 2-Oxopropanal <=> NADP + Acetol  (cytosol)
   Genes: bin13.fa_assembly.RAST.CDS.2316_mRNA and bin13.fa_assembly.RAST.CDS.2316
   Rhea 27988, 27989; KEGG R02528; MetaNetX MNXR95788

3. 2-oxobutanoate:ferredoxin 2-oxidoreductase (CoA-propanoylating), EC 1.2.7.1, 1.2.7.2
   CoA + 2-Oxobutyrate + 2 Oxidizedferredoxin => CO2 + H+ + Propionyl-CoA + 2 Reducedferredoxin  (cytosol)
   Genes: bin13.fa_assembly.RAST.CDS.1220 and bin13.fa_assembly.RAST.CDS.1815_mRNA and bin13.fa_assembly.RAST.CDS.1815 and bin13.fa_assembly.RAST.CDS.124_mRNA and bin13.fa_assembly.RAST.CDS.124 and bin13.fa_assembly.RAST.CDS.1220_mRNA
   KEGG R01199; MetaNetX MNXR106860

4. propanoyl-CoA:phosphate propanoyltransferase, EC 2.3.1.222, 2.3.1.-, 2.3.1.8
   Phosphate + Propionyl-CoA <=> CoA + Propionyl phosphate  (cytosol)
   Genes: bin13.fa_assembly.RAST.CDS.1420_mRNA and bin13.fa_assembly.RAST.CDS.1420 and bin13.fa_assembly.RAST.CDS.1515 and bin13.fa_assembly.RAST.CDS.1515_mRNA
   Rhea 28047, 28049; KEGG R00921; MetaNetX MNXR102416

5. 1-aminocyclopropane-1-carboxylate aminohydrolase (isomerizing), EC 4.1.99.4, 3.5.99.7
   NH3 + 2-Oxobutyrate => 1-Aminocyclopropane-1-carboxylate + H2O  (cytosol)
   Rhea 16936, 16934; KEGG R00997; MetaNetX MNXR95217

Genes: bin13.fa_assembly.RAST.CDS.513, bin13.fa_assembly.RAST.CDS.513_mRNA, bin13.fa_assembly.RAST.CDS.1420_mRNA, bin13.fa_assembly.RAST.CDS.1420, bin13.fa_assembly.RAST.CDS.1515, bin13.fa_assembly.RAST.CDS.1515_mRNA, bin13.fa_assembly.RAST.CDS.2316_mRNA, bin13.fa_assembly.RAST.CDS.2316, bin13.fa_assembly.RAST.CDS.1220, bin13.fa_assembly.RAST.CDS.1815_mRNA, bin13.fa_assembly.RAST.CDS.1815, bin13.fa_assembly.RAST.CDS.124_mRNA, bin13.fa_assembly.RAST.CDS.124, bin13.fa_assembly.RAST.CDS.1220_mRNA